AGORA2 Blautia nov ERR2230073: Pyrimidine synthesis
Organism: Blautia nov ERR2230073
23 reactions and 21 genes.

1. Carbamoyl-Phosphate Synthase (Glutamine-Hydrolysing) (CBPS), EC 6.3.5.5
   2 ATP + L-glutamine + H2O + Bicarbonate => 2 ADP + Carbamoyl phosphate + L-glutamate + 2 H+ + phosphate  (cytosol)
   Genes: ERR2230073.contigs.RAST.CDS.4357 and ERR2230073.contigs.RAST.CDS.4358

2. aspartate carbamoyltransferase (ASPCT), EC 2.1.3.2
   L-aspartate + Carbamoyl phosphate => N-Carbamoyl-L-aspartate + H+ + phosphate  (cytosol)
   Genes: (ERR2230073.contigs.RAST.CDS.1467 or ERR2230073.contigs.RAST.CDS.1948) or (ERR2230073.contigs.RAST.CDS.1468 or ERR2230073.contigs.RAST.CDS.1949)

3. Dihydroorotase (DHORTS), EC 3.5.2.3
   (S)-dihydroorotate + H2O <=> N-Carbamoyl-L-aspartate + H+  (cytosol)
   Genes: ERR2230073.contigs.RAST.CDS.1799

4. CTP Synthase (Glutamine) (CTPS2), EC 6.3.4.2
   ATP + L-glutamine + H2O + UTP => ADP + CTP + L-glutamate + 2 H+ + phosphate  (cytosol)
   Genes: ERR2230073.contigs.RAST.CDS.3581

5. dihydoorotic acid dehydrogenase (quinone8) (DHORD2), EC 1.3.5.2
   (S)-dihydroorotate + Ubiquinone-8 => Orotate + Ubiquinol-8  (cytosol)
   Genes: ERR2230073.contigs.RAST.CDS.1801 and ERR2230073.contigs.RAST.CDS.1802

6. Orotidine-5-phosphate pyrophosphate phosphoribosyltransferase (OROTPT), EC 2.4.2.10
   Orotate + 5-Phospho-alpha-D-ribose 1-diphosphate => Orotidine 5-phosphate + Diphosphate  (cytosol)
   Genes: ERR2230073.contigs.RAST.CDS.1803

7. Orotidine-5-Phosphate Decarboxylase (OMPDC), EC 4.1.1.23
   H+ + Orotidine 5-phosphate => CO2 + UMP  (cytosol)
   Genes: ERR2230073.contigs.RAST.CDS.1800

8. dihydroorotic acid (menaquinone-8) (DHORD5), EC 1.3.5.2
   (S)-dihydroorotate + Menaquinone 8 => Menaquinol 8 + Orotate  (cytosol)
   Genes: ERR2230073.contigs.RAST.CDS.1801 and ERR2230073.contigs.RAST.CDS.1802

9. Uridine Kinase (ATP:Uridine) (URIK1), EC 2.7.1.213, 2.7.1.48
   ATP + Uridine => ADP + H+ + UMP  (cytosol)
   Genes: ERR2230073.contigs.RAST.CDS.1402 or ERR2230073.contigs.RAST.CDS.1469

10. cytidine kinase (dCTP:Cytidine) (URIK10), EC 2.7.1.48
   Cytidine + dCTP => CMP + dCDP + H+  (cytosol)
   Genes: ERR2230073.contigs.RAST.CDS.1402

11. cytidine kinase (dUTP:Cytidine) (URIK11), EC 2.7.1.48
   Cytidine + dUTP => CMP + dUDP + H+  (cytosol)
   Genes: ERR2230073.contigs.RAST.CDS.1402

12. cytidine kinase (dATP:Cytidine) (URIK12), EC 2.7.1.48
   Cytidine + dATP => CMP + dADP + H+  (cytosol)
   Genes: ERR2230073.contigs.RAST.CDS.1402

13. cytidine kinase (dGTP:Cytidine) (URIK13), EC 2.7.1.48
   Cytidine + dGTP => CMP + dGDP + H+  (cytosol)
   Genes: ERR2230073.contigs.RAST.CDS.1402

14. cytidine kinase (dTTP:Cytidine) (URIK14), EC 2.7.1.48
   Cytidine + dTTP => CMP + dTDP + H+  (cytosol)
   Genes: ERR2230073.contigs.RAST.CDS.1402

15. uridine kinase (GTP:Uridine) (URIK2), EC 2.7.1.48
   GTP + Uridine => GDP + H+ + UMP  (cytosol)
   Genes: ERR2230073.contigs.RAST.CDS.1402 or ERR2230073.contigs.RAST.CDS.1469

16. uridine kinase (ITP:Uridine) (URIK3), EC 2.7.1.48
   ITP(3-) + Uridine => H+ + IDP(3-) + UMP  (cytosol)
   Genes: ERR2230073.contigs.RAST.CDS.1402 or ERR2230073.contigs.RAST.CDS.1469

17. uridine kinase (UTP:Uridine) (URIK4), EC 2.7.1.48
   Uridine + UTP => H+ + UDP + UMP  (cytosol)
   Genes: ERR2230073.contigs.RAST.CDS.1402

18. uridine kinase (dCTP:Uridine) (URIK5), EC 2.7.1.48
   dCTP + Uridine => dCDP + H+ + UMP  (cytosol)
   Genes: ERR2230073.contigs.RAST.CDS.1402

19. uridine kinase (dUTP:Uridine) (URIK6), EC 2.7.1.48
   dUTP + Uridine => dUDP + H+ + UMP  (cytosol)
   Genes: ERR2230073.contigs.RAST.CDS.1402

20. uridine kinase (dATP:Uridine) (URIK7), EC 2.7.1.48
   dATP + Uridine => dADP + H+ + UMP  (cytosol)
   Genes: ERR2230073.contigs.RAST.CDS.1402

21. uridine kinase (dGTP:Uridine) (URIK8), EC 2.7.1.48
   dGTP + Uridine => dGDP + H+ + UMP  (cytosol)
   Genes: ERR2230073.contigs.RAST.CDS.1402

22. uridine kinase (dTTP:Uridine) (URIK9), EC 2.7.1.48
   dTTP + Uridine => dTDP + H+ + UMP  (cytosol)
   Genes: ERR2230073.contigs.RAST.CDS.1402

23. yUMP synthetase (YUMPS), EC 4.2.1.70
   alpha-D-Ribose 5-phosphate + uracil <=> H2O + Pseudouridine 5-phosphate  (cytosol)
   Genes: (ERR2230073.contigs.RAST.CDS.1450 and ERR2230073.contigs.RAST.CDS.4416) or (unknown gene and ERR2230073.contigs.RAST.CDS.3466 and ERR2230073.contigs.RAST.CDS.1617 and (ERR2230073.contigs.RAST.CDS.4149 or ERR2230073.contigs.RAST.CDS.3500 or ERR2230073.contigs.RAST.CDS.3838) and unknown genes